pviv (Chenmengpin/computational-biology): Phospholipid Biosynthesis
Organism: an organism or community that the file does not name
5 reactions and 3 genes.

1. phosphatidic acid phosphatase (C16:0, C20:4) (PPAP_16_0_20_4)
   phosphatidicacid(plasmodium,C16:0,C20:4) + H2O → diacylglycerol(plasmodium,C16:0,C20:4) + Phosphate  (cytosol)
   Genes: PVX_119285 or PVX_088270

2. choline phosphotransferase (C16:0, C20:4) (CEPTC_16_0_20_4)
   CDPcholine + diacylglycerol(plasmodium,C16:0,C20:4) → phosphatidylcholine(plasmodium,C16:0,C20:4) + CMP + H+  (cytosol)
   Genes: PVX_114515

3. phosphatidic acid phosphatase (C20:4, C20:4) (PPAP_20_4_20_4)
   phosphatidicacid(plasmodium,C20:4,C20:4) + H2O → diacylglycerol(plasmodium,C20:4,C20:4) + Phosphate  (cytosol)
   Genes: PVX_119285 or PVX_088270

4. ethanolamine phosphotransferase (C20:4,C20:4) (CEPTE_20_4_20_4)
   CDPethanolamine + diacylglycerol(plasmodium,C20:4,C20:4) → phosphatidylethanolamine(plasmodium,C20:4,C20:4) + CMP + H+  (cytosol)
   Genes: PVX_114515

5. Phosphatidylglycerol phosphate phosphatase (PGPP_pf)
   H2O + phosphatidylglycerophsophate(plasmodium) → phosphatidylglycerol(plasmodium) + Phosphate  (cytosol)

Genes: PVX_119285, PVX_088270, PVX_114515